Model Exported from COBRA Toolbox (emilpaulitz/PCM): Pyrimidine metabolism
Organism: an organism or community that the file does not name
58 reactions and 10 genes.

reaction | equation | compartment | EC | gene rule | PMID
R00156_EXP_1: ATP:UDP phosphotransferase | Adenosine 5-triphosphate + Uridine diphosphate + 0.00285532 prot_G01164 => Adenosine 5-diphosphate + Uridine triphosphate | chloroplast | 2.7.4.6 | ATTaz_0_4G31020 | -
R00158_REV: ATP:UMP phosphotransferase (reversible) | Adenosine 5-diphosphate + Uridine diphosphate + 1.17539 prot_Q9LSA9 => Adenosine 5-triphosphate + Uridine 5-phosphate | chloroplast | 2.7.4.14, 2.7.4.22 | At3g18680 | -
R00156_EXP_2: ATP:UDP phosphotransferase | Adenosine 5-triphosphate + Uridine diphosphate + 0.00284732 prot_G01485 => Adenosine 5-diphosphate + Uridine triphosphate | chloroplast | 2.7.4.6 | ATTaz_0_5G61670 | -
R00512_REV: ATP:CMP phosphotransferase (reversible) | Adenosine 5-diphosphate + CDP + 0.446751 prot_standard => Adenosine 5-triphosphate + Cytidine 5-monophosphate | chloroplast | 2.7.4.14, 2.7.4.25 | - | -
R00158: ATP:UMP phosphotransferase | Adenosine 5-triphosphate + Uridine 5-phosphate + 1.17539 prot_Q9LSA9 => Adenosine 5-diphosphate + Uridine diphosphate | chloroplast | 2.7.4.14, 2.7.4.22 | At3g18680 | -
R02093_REV_EXP_1: ATP:dTDP phosphotransferase (reversible) | Adenosine 5-diphosphate + dTTP + 0.00342846 prot_O49203 => Adenosine 5-triphosphate + H+, proton + dTDP | chloroplast | 2.7.4.6 | At4g11010 | -
R00512: ATP:CMP phosphotransferase | Adenosine 5-triphosphate + Cytidine 5-monophosphate + 0.446751 prot_standard => Adenosine 5-diphosphate + CDP | chloroplast | 2.7.4.14, 2.7.4.25 | - | -
R02093_REV_EXP_2: ATP:dTDP phosphotransferase (reversible) | Adenosine 5-diphosphate + dTTP + 0.00343365 prot_Q8LAH8 => Adenosine 5-triphosphate + H+, proton + dTDP | chloroplast | 2.7.4.6 | At4g23900 | -
R00513_EXP_1: ATP:cytidine 5'-phosphotransferase | Adenosine 5-triphosphate + Cytidine + 0.0537798 prot_Q9LK34 => Adenosine 5-diphosphate + H+, proton + Cytidine 5-monophosphate | chloroplast | 2.7.1.213, 2.7.1.48 | At3g27190 | -
R02093_REV_EXP_3: ATP:dTDP phosphotransferase (reversible) | Adenosine 5-diphosphate + dTTP + 0.00340394 prot_O64903 => Adenosine 5-triphosphate + H+, proton + dTDP | chloroplast | 2.7.4.6 | At5g63310 | -
R00513_EXP_2: ATP:cytidine 5'-phosphotransferase | Adenosine 5-triphosphate + Cytidine + 0.053998 prot_Q9FKS0 => Adenosine 5-diphosphate + H+, proton + Cytidine 5-monophosphate | chloroplast | 2.7.1.213, 2.7.1.48 | At5g40870 | -
R02326_REV_EXP_1: ATP:dCDP phosphotransferase (reversible) | Adenosine 5-diphosphate + dCTP + 0.00342846 prot_O49203 => Adenosine 5-triphosphate + H+, proton + dCDP | chloroplast | 2.7.4.6 | At4g11010 | -
R00570_EXP_1: ATP:CDP phosphotransferase | Adenosine 5-triphosphate + CDP + 0.00285532 prot_G01164 => Adenosine 5-diphosphate + Cytidine triphosphate | chloroplast | 2.7.4.6 | ATTaz_0_4G31020 | -
R02326_REV_EXP_2: ATP:dCDP phosphotransferase (reversible) | Adenosine 5-diphosphate + dCTP + 0.00343365 prot_Q8LAH8 => Adenosine 5-triphosphate + H+, proton + dCDP | chloroplast | 2.7.4.6 | At4g23900 | -
R00570_EXP_2: ATP:CDP phosphotransferase | Adenosine 5-triphosphate + CDP + 0.00284732 prot_G01485 => Adenosine 5-diphosphate + Cytidine triphosphate | chloroplast | 2.7.4.6 | ATTaz_0_5G61670 | -
R02326_REV_EXP_3: ATP:dCDP phosphotransferase (reversible) | Adenosine 5-diphosphate + dCTP + 0.00340394 prot_O64903 => Adenosine 5-triphosphate + H+, proton + dCDP | chloroplast | 2.7.4.6 | At5g63310 | -
R00964_EXP_1: ATP:uridine 5'-phosphotransferase | Adenosine 5-triphosphate + Uridine + 0.0537798 prot_Q9LK34 => Adenosine 5-diphosphate + H+, proton + Uridine 5-phosphate | chloroplast | 2.7.1.213, 2.7.1.48 | At3g27190 | -
R02331_REV_EXP_1: ATP:dUDP phosphotransferase (reversible) | Adenosine 5-diphosphate + dUTP + 0.00342846 prot_O49203 => Adenosine 5-triphosphate + dUDP | chloroplast | 2.7.4.6 | At4g11010 | -
R00964_EXP_2: ATP:uridine 5'-phosphotransferase | Adenosine 5-triphosphate + Uridine + 0.053998 prot_Q9FKS0 => Adenosine 5-diphosphate + H+, proton + Uridine 5-phosphate | chloroplast | 2.7.1.213, 2.7.1.48 | At5g40870 | -
R02331_REV_EXP_2: ATP:dUDP phosphotransferase (reversible) | Adenosine 5-diphosphate + dUTP + 0.00343365 prot_Q8LAH8 => Adenosine 5-triphosphate + dUDP | chloroplast | 2.7.4.6 | At4g23900 | -
R02093_EXP_1: ATP:dTDP phosphotransferase | Adenosine 5-triphosphate + H+, proton + dTDP + 0.0486281 prot_O49203 => Adenosine 5-diphosphate + dTTP | chloroplast | 2.7.4.6 | At4g11010 | -
R02331_REV_EXP_3: ATP:dUDP phosphotransferase (reversible) | Adenosine 5-diphosphate + dUTP + 0.00340394 prot_O64903 => Adenosine 5-triphosphate + dUDP | chloroplast | 2.7.4.6 | At5g63310 | -
R02093_EXP_2: ATP:dTDP phosphotransferase | Adenosine 5-triphosphate + H+, proton + dTDP + 0.0487018 prot_Q8LAH8 => Adenosine 5-diphosphate + dTTP | chloroplast | 2.7.4.6 | At4g23900 | -
R02093_EXP_3: ATP:dTDP phosphotransferase | Adenosine 5-triphosphate + H+, proton + dTDP + 0.0482804 prot_O64903 => Adenosine 5-diphosphate + dTTP | chloroplast | 2.7.4.6 | At5g63310 | -
R02094: ATP:dTMP phosphotransferase | Adenosine 5-triphosphate + H+, proton + dTMP + 0.446751 prot_standard => Adenosine 5-diphosphate + dTDP | chloroplast | 2.7.4.12, 2.7.4.9 | - | -
R02099: ATP:deoxyuridine 5'-phosphotransferase | Adenosine 5-triphosphate + H+, proton + Deoxyuridine + 0.446751 prot_standard => Adenosine 5-diphosphate + dUMP | chloroplast | 2.7.1.145, 2.7.1.21 | - | -
R06613: 5,10-methylenetetrahydrofolate,NADPH:dUMP C-methyltransferase | Nicotinamide adenine dinucleotide phosphate - reduced + H+, proton + 5,10-Methylenetetrahydrofolate + dUMP + 0.446751 prot_standard => Nicotinamide adenine dinucleotide phosphate + 5,6,7,8-Tetrahydrofolate + dTMP | chloroplast | 2.1.1.148 | - | -
R02326_EXP_1: ATP:dCDP phosphotransferase | Adenosine 5-triphosphate + H+, proton + dCDP + 0.0674371 prot_O49203 => Adenosine 5-diphosphate + dCTP | chloroplast | 2.7.4.6 | At4g11010 | -
R02325: dCTP aminohydrolase | H2O, water + dCTP + 0.446751 prot_standard => 3 H+, proton + dUTP + Ammonia | chloroplast | 3.5.4.13 | - | -
R00905: 3-ureidopropanoate amidohydrolase | H2O, water + H+, proton + 3-Ureidopropionate + 0.446751 prot_standard => beta-Alanine + CO2, carbon dioxide + Ammonia | chloroplast | 3.5.1.6 | - | -
R00978_REV: 5,6-Dihydrouracil:NADP+ oxidoreductase (reversible) | Nicotinamide adenine dinucleotide phosphate - reduced + H+, proton + Uracil + 8.13316 prot_Q9LVI9 => Nicotinamide adenine dinucleotide phosphate + 5,6-Dihydrouracil | chloroplast | 1.3.1.2 | At3g17810 | -
R00978: 5,6-Dihydrouracil:NADP+ oxidoreductase | Nicotinamide adenine dinucleotide phosphate + 5,6-Dihydrouracil + 32.5326 prot_Q9LVI9 => Nicotinamide adenine dinucleotide phosphate - reduced + H+, proton + Uracil | chloroplast | 1.3.1.2 | At3g17810 | -
R01055: uracil hydro-lyase (adding D-ribose 5-phosphate;pseudouridine-5'-phosphate-forming) | 2 H+, proton + D-Ribose 5-phosphate + Uracil + 0.446751 prot_standard => H2O, water + Pseudouridine 5'-phosphate | chloroplast | 4.2.1.70 | - | -
R00511: cytidine-5'-monophosphate phosphohydrolase | H2O, water + Cytidine 5-monophosphate + 0.446751 prot_standard => Orthophosphate + Cytidine | chloroplast | 3.1.3.5, 3.1.3.91 | - | -
R00517_EXP_1: GTP:cytidine 5'-phosphotransferase | Cytidine + Guanosine triphosphate + 4.70573 prot_Q9LK34 => H+, proton + Cytidine 5-monophosphate + Guanosine diphosphate | chloroplast | 2.7.1.48 | At3g27190 | -
R01663: dCMP aminohydrolase | H2O, water + H+, proton + dCMP + 0.446751 prot_standard => dUMP + Ammonia | chloroplast | 3.5.4.12 | - | -
R01878: cytidine aminohydrolase | H2O, water + H+, proton + Cytidine + 0.446751 prot_standard => Uridine + Ammonia | chloroplast | 3.5.4.5 | - | -
R00968_EXP_1: GTP:uridine 5'-phosphotransferase | Uridine + Guanosine triphosphate + 4.70573 prot_Q9LK34 => H+, proton + Uridine 5-phosphate + Guanosine diphosphate | chloroplast | 2.7.1.48 | At3g27190 | -
R02024: 2'-deoxycytidine diphosphate:oxidized-thioredoxin 2'-oxidoreductase | 3 H+, proton + CDP + Thioredoxin + 0.446751 prot_standard => H2O, water + Thioredoxin disulfide + dCDP | chloroplast | 1.17.4.1 | - | -
R00963: uridine 5'-monophosphate phosphohydrolase | H2O, water + Uridine 5-phosphate + 0.446751 prot_standard => Orthophosphate + Uridine | chloroplast | 3.1.3.5 | - | -
R00968_EXP_2: GTP:uridine 5'-phosphotransferase | Uridine + Guanosine triphosphate + 4.72483 prot_Q9FKS0 => H+, proton + Uridine 5-phosphate + Guanosine diphosphate | chloroplast | 2.7.1.48 | At5g40870 | -
R02100: dUTP nucleotidohydrolase | H2O, water + H+, proton + dUTP + 0.446751 prot_standard => Diphosphate, Pyrophosphate + dUMP | chloroplast | 3.6.1.23 | - | -
R00966: UMP:diphosphate phospho-alpha-D-ribosyltransferase | Diphosphate, Pyrophosphate + Uridine 5-phosphate + 1.46607 prot_Q9M336 => 5-Phosphoribosyl 1-pyrophosphate + Uracil | chloroplast | 2.4.2.9 | At3g53900 | -
R00966_REV: UMP:diphosphate phospho-alpha-D-ribosyltransferase (reversible) | 5-Phosphoribosyl 1-pyrophosphate + Uracil + 1.46607 prot_Q9M336 => Diphosphate, Pyrophosphate + Uridine 5-phosphate | chloroplast | 2.4.2.9 | At3g53900 | -
R02326_EXP_2: ATP:dCDP phosphotransferase | Adenosine 5-triphosphate + H+, proton + dCDP + 0.0675393 prot_Q8LAH8 => Adenosine 5-diphosphate + dCTP | chloroplast | 2.7.4.6 | At4g23900 | -
R02326_EXP_3: ATP:dCDP phosphotransferase | Adenosine 5-triphosphate + H+, proton + dCDP + 0.0669549 prot_O64903 => Adenosine 5-diphosphate + dCTP | chloroplast | 2.7.4.6 | At5g63310 | -
R02485: deoxycytidine aminohydrolase | H2O, water + H+, proton + Deoxycytidine + 0.446751 prot_standard => Deoxyuridine + Ammonia | chloroplast | 3.5.4.5 | - | -
R03315: ATP:pseudouridine 5'-phosphotransferase | Adenosine 5-triphosphate + H+, proton + Pseudouridine + 0.446751 prot_standard => Adenosine 5-diphosphate + Pseudouridine 5'-phosphate | chloroplast | 2.7.1.83 | - | -
R01055_REV: uracil hydro-lyase (adding D-ribose 5-phosphate;pseudouridine-5'-phosphate-forming) (reversible) | H2O, water + Pseudouridine 5'-phosphate + 0.446751 prot_standard => 2 H+, proton + D-Ribose 5-phosphate + Uracil | chloroplast | 4.2.1.70 | - | -
R11635: UTP:formate 2'-oxidoreductase | Formate + Uridine triphosphate + H+, proton + 0.446751 prot_standard => H2O, water + dUTP + CO2, carbon dioxide | chloroplast | 1.1.98.6 | - | -
R02269: 5,6-dihydrouracil amidohydrolase | H2O, water + 5,6-Dihydrouracil + 0.446751 prot_standard => 3-Ureidopropionate | chloroplast | 3.5.2.2 | - | -
R02269_REV: 5,6-dihydrouracil amidohydrolase (reversible) | 3-Ureidopropionate + 0.446751 prot_standard => H2O, water + 5,6-Dihydrouracil | chloroplast | 3.5.2.2 | - | -
R02330: dUTP nucleotidohydrolase | H2O, water + dUTP + 0.446751 prot_standard => Orthophosphate + H+, proton + dUDP | chloroplast | 3.6.1.39 | - | -
R02331_EXP_1: ATP:dUDP phosphotransferase | Adenosine 5-triphosphate + dUDP + 0.00342846 prot_O49203 => Adenosine 5-diphosphate + dUTP | chloroplast | 2.7.4.6 | At4g11010 | -
R02331_EXP_2: ATP:dUDP phosphotransferase | Adenosine 5-triphosphate + dUDP + 0.00343365 prot_Q8LAH8 => Adenosine 5-diphosphate + dUTP | chloroplast | 2.7.4.6 | At4g23900 | -
R02331_EXP_3: ATP:dUDP phosphotransferase | Adenosine 5-triphosphate + dUDP + 0.00340394 prot_O64903 => Adenosine 5-diphosphate + dUTP | chloroplast | 2.7.4.6 | At5g63310 | -
R00517_EXP_2: GTP:cytidine 5'-phosphotransferase | Cytidine + Guanosine triphosphate + 4.72483 prot_Q9FKS0 => H+, proton + Cytidine 5-monophosphate + Guanosine diphosphate | chloroplast | 2.7.1.48 | At5g40870 | -
R02018: 2'-deoxyuridine 5'-diphosphate:oxidized-thioredoxin 2'-oxidoreductase | Uridine diphosphate + Thioredoxin + 0.446751 prot_standard => H2O, water + Thioredoxin disulfide + dUDP | chloroplast | 1.17.4.1 | - | -